blankName (saracardoso/Metabolic_Models): Pentose phosphate pathway
Organism: Homo sapiens
29 reactions and 29 genes.

- ribose-5-phosphate <=> ribulose-5-phosphate in the endoplasmic reticulum. MAR04351 (EC 5.3.1.6), encoded by RPIA. PMID 14690456, 14988808, 15234337, 2843500.
- ribose-1-phosphate <=> ribose-5-phosphate in the cytosol. MAR04354 (EC 5.4.2.2, 5.4.2.7), encoded by PGM1 or PGM2. PMID 14953458, 3023765, 5769188, 8050998.
- ATP + ribose-5-phosphate => AMP + H+ + PRPP in the cytosol. MAR04052 (EC 2.7.6.1), encoded by PRPS2 or PRPS1 or PRPS1L1. PMID 11101685, 7572345. Closed in the default model.
- ADP + H+ + ribose-5-phosphate <=> ATP + ribose in the cytosol. MAR04350 (EC 2.7.1.15), encoded by BABAM2 or RBKS. PMID 13295274, 17618002.
- H+ + NADH + ribose <=> NAD+ + ribitol in the cytosol. MAR04841 (EC 1.2.1.5), encoded by ALDH3B1 or ALDH3A1 or ALDH3B2 or ALDH1A3. PMID 15234337.
- ribose-5-phosphate <=> ribulose-5-phosphate in the cytosol. MAR04352 (EC 5.3.1.6), encoded by RPIA. PMID 14690456, 14988808, 15234337, 2843500.
- 2 ribulose-5-phosphate <=> 2 D-xylulose-5-phosphate in the cytosol. Ribulose 5-Phosphate 3-Epimerase (EC 5.1.3.1), encoded by RPE. PMID 4382012, 13575411.
- D-xylulose-5-phosphate + erythrose-4-phosphate <=> fructose-6-phosphate + GAP in the cytosol. MAR04404 (EC 2.2.1.1), encoded by TKTL1 or TKTL2 or TKT. PMID 234468, 2495942, 2843500, 3089282, 5141430, 7115375, 7154948, 9924800.
- GAP + sedoheptulose-7-phosphate <=> erythrose-4-phosphate + fructose-6-phosphate in the cytosol. MAR04565 (EC 2.2.1.2), encoded by TALDO1. PMID 8549825.
- D-xylulose-5-phosphate + ribose-5-phosphate <=> GAP + sedoheptulose-7-phosphate in the cytosol. MAR04501 (EC 2.2.1.1), encoded by TKTL1 or TKTL2 or TKT. PMID 13385248, 2495942.
- H+ + sedoheptulose-1,7-bisphosphate + UDP <=> sedoheptulose-7-phosphate + UTP in the cytosol. MAR04568 (EC 2.7.1.11), encoded by PFKP or PFKL or PFKM. PMID 11945275.
- D-xylulose-5-phosphate => ribulose-5-phosphate in the cytosol. MAR04477 (EC 5.1.3.1), encoded by RPE or RPEL1. PMID 15234337, 234468, 2843500. Closed in the default model.
- ADP + H+ + sedoheptulose-1,7-bisphosphate => ATP + sedoheptulose-7-phosphate in the cytosol. MAR04567 (EC 2.7.1.11), encoded by PFKP or PFKL or PFKM. PMID 4084320, 4272358. Closed in the default model.
- 2-deoxy-D-ribose-1-phosphate => 2-deoxy-D-ribose-5-phosphate in the cytosol. MAR04710 (EC 5.4.2.7), encoded by PGM2 or ST20. PMID 3023765. Closed in the default model.
- 2-deoxy-D-ribose-5-phosphate => acetaldehyde + GAP in the cytosol. MAR04398 (EC 4.1.2.4), encoded by DERA. PMID 4989681, 9226884. Closed in the default model.
- ATP + deoxyribose => 2-deoxy-D-ribose-5-phosphate + ADP + H+ in the cytosol. MAR08074 (EC 2.7.1.15), encoded by BABAM2 or RBKS. Closed in the default model.
- NAD+ + D-Arabitol <=> H+ + L-xylulose + NADH in the cytosol. L-Arabinitol 4-Dehydrogenase (EC 3.1.1.4), no gene assigned. PMID 16435225.
- H2O + Glycyl-Phenylalanine => glycine + phenylalanine in the cytosol. Hydrolysis of Glycylphenylalanine, no gene assigned. Closed in the default model.
- glucose-6-phosphate + NADP+ => glucono-1,5-lactone-6-phosphate + H+ + NADPH in the endoplasmic reticulum. MAR04304 (EC 1.1.1.49), encoded by G6PD. PMID 15774558, 16756494, 2753047, 4169027. Closed in the default model.
- glucono-1,5-lactone-6-phosphate + H2O => 6-phospho-D-gluconate + H+ in the endoplasmic reticulum. MAR04623 (EC 3.1.1.31), encoded by H6PD or PGLS. PMID 3858849, 3932573, 6852020, 971315. Closed in the default model.
- 6-phospho-D-gluconate + NADP+ => CO2 + NADPH + ribulose-5-phosphate in the endoplasmic reticulum. MAR04473 (EC 1.1.1.44), encoded by PGD. PMID 12398160, 1504088, 15558954, 16756494, 2753047, 3943305, 6212636, 7194116, 7225115, 7623792. Closed in the default model.
- glucono-1,5-lactone-6-phosphate + H+ + NADH => glucose-6-phosphate + NAD+ in the endoplasmic reticulum. MAR08653 (EC 3.1.1.31), encoded by H6PD or PGLS. Closed in the default model.
- glucono-1,5-lactone-6-phosphate + H+ + NADPH => glucose-6-phosphate + NADP+ in the cytosol. MAR04306 (EC 1.1.1.49), encoded by G6PD. PMID 15774558, 16756494, 2753047, 4169027. Closed in the default model.
- 3 glucose-6-phosphate + 3 NADP+ => 3 glucono-1,5-lactone-6-phosphate + 3 H+ + 3 NADPH in the cytosol. Glucose 6-Phosphate Dehydrogenase, encoded by G6PD. PMID 4382012, 13575411.
- glucono-1,5-lactone-6-phosphate + H2O => 6-phospho-D-gluconate + H+ in the cytosol. MAR04625 (EC 3.1.1.31), encoded by H6PD or PGLS. PMID 3858849, 3932573, 6852020, 971315. Closed in the default model.
- 6-phospho-D-gluconate + NADP+ => CO2 + NADPH + ribulose-5-phosphate in the cytosol. MAR04474 (EC 1.1.1.44), encoded by PGD. PMID 12398160, 1504088, 15558954, 16756494, 2753047, 3943305, 6212636, 7194116, 7225115, 7623792. Closed in the default model.
- 6-phospho-D-gluconate + ADP + H+ <=> ATP + D-gluconic acid in the cytosol. MAR04476 (EC 2.3.1.57), encoded by SAT1 or SAT2. PMID 10978316.
- 3 6-phospho-D-gluconate + 3 NADP+ => 3 CO2 + 3 NADPH + 3 ribulose-5-phosphate in the cytosol. Phosphogluconate Dehydrogenase (EC 1.1.1.44), encoded by PGD. PMID 4382012, 13575411. Closed in the default model.
- 3 glucono-1,5-lactone-6-phosphate + 3 H2O => 3 6-phospho-D-gluconate + 3 H+ in the cytosol. 6-Phosphogluconolactonase (EC 3.1.1.31), encoded by PGLS. PMID 4382012, 13575411.

Genes: PRPS2, PRPS1, PRPS1L1, G6PD, BABAM2, RBKS, RPIA, PGM1, PGM2, DERA, TKTL1, TKTL2, TKT, PGD, SAT1, SAT2, RPE, RPEL1, TALDO1, PFKP, PFKL, PFKM, H6PD, PGLS, ST20, ALDH3B1, ALDH3A1, ALDH3B2, ALDH1A3